One subsystem of EMBL GEMs Nitrosospira multiformis Nl1, a genome-scale metabolic model of Nitrosospira multiformis Nl1: 4 reactions and 2 genes.
The model file names no subsystems; reactions are grouped by the subsystem or pathway that their identifiers have in BiGG, VMH, KEGG or MetaCyc, so a group may be only a fragment of its pathway.

1. Fatty acid  CoA ligase  hexadecanoate, EC 6.2.1.3
   ATP + Coenzyme A + Hexadecanoate (n-C16:0) => AMP + Palmitoyl-CoA (n-C16:0CoA) + Diphosphate  (cytosol)
   Genes: WP_074630627.1 or WP_074634071.1

2. Fatty acid  CoA ligase  hexadecenoate
   ATP + Coenzyme A + Hexadecenoate (n-C16:1) => AMP + Hexadecenoyl-CoA (n-C16:1CoA) + Diphosphate  (cytosol)
   Genes: WP_074634071.1

3. Fatty acid  CoA ligase  octadecenoate
   ATP + Coenzyme A + Octadecenoate (n-C18:1) => AMP + Octadecenoyl-CoA (n-C18:1CoA) + Diphosphate  (cytosol)
   Genes: WP_074634071.1

4. Fatty-acid--CoA ligase (octanoate), EC 6.2.1.3
   ATP + Coenzyme A + Octanoate (n-C8:0) => AMP + Octanoyl-CoA (n-C8:0CoA) + Diphosphate  (cytosol)
   Genes: WP_074634071.1

Genes: WP_074630627.1, WP_074634071.1

Subsystem: Fatty acid activation